One subsystem of AGORA2 Pseudomonas putida ND6, a genome-scale metabolic model of Pseudomonas putida ND6, version 2.01: 33 reactions and 23 genes.
Reactions are grouped by the subsystem they have in other AGORA2 strains.

1. Ethanolamine ammonia-lyase, EC 4.3.1.7
   Ethanolamine -> Acetaldehyde + Ammonium  (cytoplasm)
   Genes: YSA_RS15980 or YSA_RS15975
   Rhea 15316; KEGG R00749; MetaNetX MNXR97968

2. glucosamine-1-phosphate N-acetyltransferase, EC 2.3.1.157
   Acetyl-CoA + D-Glucosamine 1-phosphate -> N-Acetyl-D-glucosamine 1-phosphate + CoA + H+  (cytoplasm)
   Genes: 231023.4.2409_5_4.peg
   MetaNetX MNXR2417

3. glutamine synthetase (uaaAgld), EC 6.3.1.2
   ATP + Ammonium + Undecaprenyl-diphospho-N-acetylmuramoyl-(N-acetylglucosamine)-L-alanyl-D-glutamyl-L-lysyl-D-alanyl-D-alanine -> ADP + H+ + phosphate + Undecaprenyl-diphospho-N-acetylmuramoyl-(N-acetylglucosamine)-L-alanyl-D-glutaminyl-L-lysyl-D-alanyl-D-alanine  (cytoplasm)
   Genes: YSA_RS11090
   MetaNetX MNXR83019

4. Hexadecanoyl(palmitoyl)-glycerol-3-phosphate O-acyltransferase
   Glycerol 3-phosphate + fa6coa,Iso-C16:0 CoA Isohexadecanoyl-CoA <-> 1-hexadecanoyl-sn-glycerol 3-phosphate + CoA  (cytoplasm)
   Genes: YSA_RS07170 or (YSA_RS05345 and YSA_RS15135)
   MetaNetX MNXR80496

5. phosphoglucosamine mutase, EC 5.4.2.10
   D-Glucosamine 1-phosphate <-> D-Glucosamine 6-phosphate  (cytoplasm)
   Genes: 231023.4.1648_3.peg or 231023.4.2319_3.peg
   MetaNetX MNXR4183

6. Stearoyl-glycerol-3-phosphate O-acyltransferase
   Glycerol 3-phosphate + Stearoyl-CoA (n-C18:0CoA) -> 1-octadecanoyl-sn-glycerol 3-phosphate + CoA  (cytoplasm)
   Genes: YSA_RS07170 or (YSA_RS15135 and YSA_RS05345)
   MetaNetX MNXR92341

7. Tetradecanoyl-CoA(myristoyl)-glycerol-3-phosphate O-acyltransferase
   Glycerol 3-phosphate + Tetradecanoyl-CoA (n-C14:0CoA) <-> 1-tetradecanoyl-sn-glycerol 3-phosphate + CoA  (cytoplasm)
   Genes: YSA_RS07170 or (YSA_RS15135 and YSA_RS05345)
   MetaNetX MNXR28660

8. DTDP-4-Dehydrorhamnose 3, 5-Epimerase, EC 5.1.3.13
   dTDP-4-dehydro-6-deoxy-alpha-D-glucose(2-) -> dTDP-4-dehydro-6-deoxy-L-mannose(2-)  (cytoplasm)
   Genes: YSA_RS14390 or YSA_RS06060
   MetaNetX MNXR74752

9. myristoyl-lipoteichoic acid synthesis (n=24), linked, N-acetylglucosamine substituted, EC 2.7.8.-
   Myristoyllipoteichoic acid (n=24), linked, unsubstituted + 24 UDP-N-acetyl-alpha-D-glucosamine(2-) <-> 24 H+ + Myristoyllipoteichoic acid (n=24), linked, N-acetyl-D-glucosamine + 24 UDP  (cytoplasm)
   Genes: YSA_RS05955
   MetaNetX MNXR67455

10. palmitoyl-lipoteichoic acid synthesis (n=24), linked, N-acetylglucosamine substituted, EC 2.7.8.-
   Palmitoyllipoteichoic acid (n=24), linked, unsubstituted + 24 UDP-N-acetyl-alpha-D-glucosamine(2-) <-> 24 H+ + Palmitoyllipoteichoic acid (n=24), linked, N-acetyl-D-glucosamine + 24 UDP  (cytoplasm)
   Genes: YSA_RS05955
   MetaNetX MNXR67454

11. stearoyl-lipoteichoic acid synthesis (n=24), linked, N-acetylglucosamine substituted, EC 2.7.8.-
   Stearoyllipoteichoic acid (n=24), linked, unsubstituted + 24 UDP-N-acetyl-alpha-D-glucosamine(2-) <-> 24 H+ + Stearoyllipoteichoic acid (n=24), linked, N-acetyl-D-glucosamine + 24 UDP  (cytoplasm)
   Genes: YSA_RS05955
   MetaNetX MNXR67456

12. anteisopentadecanoyl-lipoteichoic acid synthesis (n=24), linked, N-acetylglucosamine substituted, EC 2.7.8.-
   Anteisopentadecanoyllipoteichoic acid (n=24), linked, unsubstituted + 24 UDP-N-acetyl-alpha-D-glucosamine(2-) <-> Anteisopentadecanoyllipoteichoic acid (n=24), linked, N-acetyl-D-glucosamine + 24 H+ + 24 UDP  (cytoplasm)
   Genes: YSA_RS05955
   MetaNetX MNXR67461

13. anteisoheptadecanoyl-lipoteichoic acid synthesis (n=24), linked, N-acetylglucosamine substituted, EC 2.7.8.-
   Anteisoheptadecanoyllipoteichoic acid (n=24), linked, unsubstituted + 24 UDP-N-acetyl-alpha-D-glucosamine(2-) <-> Anteisoheptadecanoyllipoteichoic acid (n=24), linked, N-acetyl-D-glucosamine + 24 H+ + 24 UDP  (cytoplasm)
   Genes: YSA_RS05955
   MetaNetX MNXR67458

14. isotetradecanoyl-lipoteichoic acid synthesis (n=24), linked, N-acetylglucosamine substituted, EC 2.7.8.-
   Isotetradecanoyllipoteichoic acid (n=24), linked, unsubstituted + 24 UDP-N-acetyl-alpha-D-glucosamine(2-) <-> 24 H+ + Isotetradecanoyllipoteichoic acid (n=24), linked, N-acetyl-D-glucosamine + 24 UDP  (cytoplasm)
   Genes: YSA_RS05955
   MetaNetX MNXR67459

15. isopentadecanoyl-lipoteichoic acid synthesis (n=24), linked, N-acetylglucosamine substituted, EC 2.7.8.-
   Isopentadecanoyllipoteichoic acid (n=24), linked, unsubstituted + 24 UDP-N-acetyl-alpha-D-glucosamine(2-) <-> 24 H+ + Isopentadecanoyllipoteichoic acid (n=24), linked, N-acetyl-D-glucosamine + 24 UDP  (cytoplasm)
   Genes: YSA_RS05955
   MetaNetX MNXR67460

16. isohexadecanoyl-lipoteichoic acid synthesis (n=24), linked, N-acetylglucosamine substituted, EC 2.7.8.-
   Isohexadecanoyllipoteichoic acid (n=24), linked, unsubstituted + 24 UDP-N-acetyl-alpha-D-glucosamine(2-) <-> 24 H+ + Isohexadecanoyllipoteichoic acid (n=24), linked, N-acetyl-D-glucosamine + 24 UDP  (cytoplasm)
   Genes: YSA_RS05955
   MetaNetX MNXR67462

17. isoheptadecanoyl-lipoteichoic acid synthesis (n=24), linked, N-acetylglucosamine substituted, EC 2.7.8.-
   Isoheptadecanoyllipoteichoic acid (n=24), linked, unsubstituted + 24 UDP-N-acetyl-alpha-D-glucosamine(2-) <-> 24 H+ + Isoheptadecanoyllipoteichoic acid (n=24), linked, N-acetyl-D-glucosamine + 24 UDP  (cytoplasm)
   Genes: YSA_RS05955
   MetaNetX MNXR67457

18. UDP-N-acetylenolpyruvoylglucosamine reductase, EC 1.1.1.158
   H+ + NADPH + UDP-N-acetyl-3-O-(1-carboxyvinyl)-D-glucosamine -> NADP+ + UDP-N-acetylmuramate  (cytoplasm)
   Genes: YSA_RS05390
   MetaNetX MNXR55988

19. UDP-N-acetylmuramoyl-L-alanine synthetase, EC 6.3.2.8
   L-alanine + ATP + UDP-N-acetylmuramate -> ADP + H+ + phosphate + UDP-N-acetylmuramoyl-L-alanine  (cytoplasm)
   Genes: YSA_RS08110
   MetaNetX MNXR55986

20. UDP-N-acetylmuramoyl-L-alanyl-D-glutamate synthetase, EC 6.3.2.9
   ATP + D-Glutamate + UDP-N-acetylmuramoyl-L-alanine -> ADP + H+ + phosphate + UDP-N-acetylmuramoyl-L-alanyl-D-glutamate  (cytoplasm)
   Genes: YSA_RS08125
   MetaNetX MNXR5205

21. UDP-N-acetylmuramoyl-L-alanyl-D-glutamyl-meso-2,6-diaminopimelate synthetase, EC 6.3.2.13
   meso-2,6-Diaminoheptanedioate + ATP + UDP-N-acetylmuramoyl-L-alanyl-D-glutamate -> ADP + H+ + phosphate + UDP-N-acetylmuramoyl-L-alanyl-D-gamma-glutamyl-meso-2,6-diaminopimelate  (cytoplasm)
   Genes: YSA_RS08140
   MetaNetX MNXR5186

22. UDP-N-acetylmuramoyl-L-alanyl-D-glutamyl-meso-2,6-diaminopimeloyl-D-alanyl-D-alanine synthetase, EC 6.3.2.15
   D-Alanyl-D-alanine + ATP + UDP-N-acetylmuramoyl-L-alanyl-D-gamma-glutamyl-meso-2,6-diaminopimelate -> ADP + H+ + phosphate + UDP-N-acetylmuramoyl-L-alanyl-D-glutamyl-meso-2,6-diaminopimeloyl-D-alanyl-D-alanine  (cytoplasm)
   MetaNetX MNXR5251

23. phospho-N-acetylmuramoyl-pentapeptide-transferase (meso-2,6-diaminopimelate), EC 2.7.8.13
   Undecaprenyl phosphate + UDP-N-acetylmuramoyl-L-alanyl-D-glutamyl-meso-2,6-diaminopimeloyl-D-alanyl-D-alanine -> Undecaprenyl-diphospho-N-acetylmuramoyl-L-alanyl-D-glutamyl-meso-2,6-diaminopimeloyl-D-alanyl-D-alanine + UMP  (cytoplasm)
   Genes: YSA_RS08130
   MetaNetX MNXR4101

24. UDP-N-acetylglucosamine-N-acetylmuramyl-(pentapeptide)pyrophosphoryl-undecaprenol N-acetylglucosamine transferase, EC 2.4.1.227
   UDP-N-acetyl-alpha-D-glucosamine(2-) + Undecaprenyl-diphospho-N-acetylmuramoyl-L-alanyl-D-glutamyl-meso-2,6-diaminopimeloyl-D-alanyl-D-alanine -> H+ + Undecaprenyl-diphospho-N-acetylmuramoyl-(N-acetylglucosamine)-L-ala-D-glu-meso-2,6-diaminopimeloyl-D-ala-D-ala + UDP  (cytoplasm)
   Genes: YSA_RS08115
   MetaNetX MNXR55985

25. glutamine synthetase (uaagmda), EC 6.3.1.2
   ATP + Ammonium + Undecaprenyl-diphospho-N-acetylmuramoyl-(N-acetylglucosamine)-L-ala-D-glu-meso-2,6-diaminopimeloyl-D-ala-D-ala -> ADP + H+ + phosphate + Undecaprenyl-diphospho-N-acetylmuramoyl-(N-acetylglucosamine)-L-alanyl-D-glutaminyl-meso-2,6-diaminopimeloyl-D-alanyl-D-alanine  (cytoplasm)
   Genes: YSA_RS11090
   MetaNetX MNXR83021

26. Peptidoglycan subunit synthesis
   Peptidoglycan polymer (n-1 subunits) + H+ + Undecaprenyl-diphospho-N-acetylmuramoyl-(N-acetylglucosamine)-L-ala-D-glu-meso-2,6-diaminopimeloyl-D-ala-D-ala -> Peptidoglycan polymer (n subunits) + CO2 + Undecaprenyl diphosphate  (cytoplasm)
   Genes: YSA_RS11345 or YSA_RS08960
   MetaNetX MNXR67415

27. undecaprenyl-diphosphatase, EC 3.6.1.27
   H2O + Undecaprenyl diphosphate -> H+ + phosphate + Undecaprenyl phosphate  (cytoplasm)
   Genes: YSA_RS25660
   MetaNetX MNXR55989

28. UDP-N-acetylglucosamine:undecaprenylphosphate N-acetylglucosamine -1-phosphate transferase, EC 2.7.8.33
   UDP-N-acetyl-alpha-D-glucosamine(2-) + Undecaprenyl phosphate -> UMP + Undecaprenyl diphospho N-acetyl-glucosamine  (cytoplasm)
   Genes: YSA_RS05955
   MetaNetX MNXR81467

29. phospho-N-acetylmuramoyl-pentapeptide-transferase (gamma-glutamate), EC 2.7.8.13
   UDP-N-acetylmuramoyl-L-alanyl-gamma-D-glutamyl-L-lysyl-D-alanyl-D-alanine + Undecaprenyl phosphate -> Undecaprenyl-diphospho-N-acetylmuramoyl-L-alanyl-gamma-D-glutamyl-L-lysyl-D-alanyl-D-alanine + UMP  (cytoplasm)
   Genes: YSA_RS08130
   MetaNetX MNXR55822

30. UDP-N-acetylglucosamine-N-acetylmuramyl-(pentapeptide)pyrophosphoryl-undecaprenol N-acetylglucosamine transferase, EC 2.4.1.227
   Undecaprenyl-diphospho-N-acetylmuramoyl-L-alanyl-gamma-D-glutamyl-L-lysyl-D-alanyl-D-alanine + UDP-N-acetyl-alpha-D-glucosamine(2-) -> H+ + Undecaprenyl-diphospho-N-acetylmuramoyl-(N-acetylglucosamine)-L-alanyl-gamma-D-glutamyl-L-lysyl-D-alanyl-D-alanine + UDP  (cytoplasm)
   Genes: YSA_RS08115
   MetaNetX MNXR55984

31. glutamine synthetase (uaaGgla), EC 6.3.1.2
   ATP + Ammonium + Undecaprenyl-diphospho-N-acetylmuramoyl-(N-acetylglucosamine)-L-alanyl-gamma-D-glutamyl-L-lysyl-D-alanyl-D-alanine -> ADP + H+ + phosphate + Undecaprenyl-diphospho-N-acetylmuramoyl-(N-acetylglucosamine)-L-alanyl-D-isoglutaminyl-L-lysyl-D-alanyl-D-alanine  (cytoplasm)
   Genes: YSA_RS11090
   MetaNetX MNXR83020

32. Undecaprenyl diphosphate synthase, EC 2.5.1.31
   Farnesyl diphosphate + 8 Isopentenyl diphosphate -> 8 Diphosphate + Undecaprenyl diphosphate  (cytoplasm)
   Genes: YSA_RS07060
   MetaNetX MNXR55990

33. URFGTT, EC 2.1.1.-
   2-Octaprenyl-6-methoxy-1,4-benzoquinone + S-Adenosyl-L-methionine -> 2-Octaprenyl-3-methyl-6-methoxy-1,4-benzoquinone + S-Adenosyl-L-homocysteine + H+  (cytoplasm)
   Genes: 231023.4.1989_13.peg
   MetaNetX MNXR56039

Subsystem: Cell wall biosynthesis